# Mismatch repair - Mycoplasmopsis bovis HB0801
KEGG pathway mbi03430
Organism: Mycoplasmopsis bovis HB0801 (Prokaryotes > Bacteria > Mycoplasmatota > Mycoplasmopsis)
The steps and any description are KEGG's general ones. This genome's genes are matched to them by orthology.
Class: Genetic Information Processing > Replication and repair

Genes:
  uvrD (Mbov_0502): ATP-dependent DNA helicase [K03657; EC 5.6.2.4]
  ssb (Mbov_0315): putative single-strand DNA-binding protein [K03111]
  ssb (Mbov_0429): single-strand DNA-binding protein [K03111]
  polC (Mbov_0176): DNA polymerase III subunit alpha [K02337; EC 2.7.7.7]
  polC (Mbov_0072): DNA polymerase III subunit alpha [K03763; EC 2.7.7.7]
  dnaN (Mbov_0002): DNA polymerase III subunit beta [K02338; EC 2.7.7.7]
  dnaX (Mbov_0774): DNA polymerase III subunit gamma/tau [K02343; EC 2.7.7.7]
  holA (Mbov_0528): DNA polymerase III subunit delta [K02340; EC 2.7.7.7]
  holB (Mbov_0770): DNA polymerase III subunit delta [K02341; EC 2.7.7.7]
  Mbov_0520: DNA ligase [K01972; EC 6.5.1.2]
  Mbov_0293: DNA adenine methylase [K06223; EC 2.1.1.72]
  Mbov_0709: DNA adenine methylase [K06223; EC 2.1.1.72]
